blankName (kaist-sbml/BtaSBML2964): Beta oxidation of branched-chain fatty acids (mitochondrial)
Organism: Homo sapiens
13 reactions and 10 genes.

1. MAR03522, EC 1.3.8.7, 1.3.8.8
   4(R),8-dimethyl-nonanoyl-CoA + FAD → 4(R),8-dimethyl-trans-2-nonenoyl-CoA + FADH2  (mitochondria)
   Genes: ACADL or ACADM
   Evidence: PMID 10407780, 9819701, 9469587, 10407780, 9819701, 9469587

2. MAR03523, EC 4.2.1.17
   4(R),8-dimethyl-trans-2-nonenoyl-CoA + H2O → 3(S)-hydroxy-4(R),8-dimethyl-nonanoyl-CoA  (mitochondria)
   Genes: HADHA and EHHADH and ECHS1
   Evidence: PMID 10407780, 9819701, 9469587, 10407780, 9819701, 9469587

3. MAR03524, EC 1.1.1.35, 1.1.1.211
   3(S)-hydroxy-4(R),8-dimethyl-nonanoyl-CoA + NAD+ → 3-oxo-4(R),8-dimethyl-nonanoyl-CoA + H+ + NADH  (mitochondria)
   Genes: HSD17B10 and HADHA and HADH
   Evidence: PMID 10407780, 9819701, 9469587, 10407780, 9819701, 9469587

4. MAR03525, EC 2.3.1.16, 1.1.1.211
   3-oxo-4(R),8-dimethyl-nonanoyl-CoA + CoA → 2(R),6-dimethyl-heptanoyl-CoA + acetyl-CoA  (mitochondria)
   Genes: HADHA and HADHB and ACAA2
   Evidence: PMID 10407780, 9819701, 9469587, 10407780, 9819701, 9469587

5. MAR03526, EC 5.1.99.4
   2(R),6-dimethyl-heptanoyl-CoA → 2(S),6-dimethyl-heptanoyl-CoA  (mitochondria)
   Genes: AMACR
   Evidence: PMID 10407780, 9819701, 9469587, 10407780, 9819701, 9469587

6. MAR03527, EC 1.3.8.7, 1.3.8.8
   2(S),6-dimethyl-heptanoyl-CoA + FAD → 2,6-dimethyl-trans-2-heptenoyl-CoA + FADH2  (mitochondria)
   Genes: ACADL or ACADM
   Evidence: PMID 10407780, 9819701, 9469587, 9819701, 9469587, 10407780

7. MAR03528, EC 4.2.1.17
   2,6-dimethyl-trans-2-heptenoyl-CoA + H2O → 3(S)-hydroxy-2(S),6-dimethyl-heptanoyl-CoA  (mitochondria)
   Genes: HADHA and EHHADH and ECHS1
   Evidence: PMID 9469587, 10407780, 9819701, 9469587, 10407780, 9819701

8. MAR03529, EC 1.1.1.35, 1.1.1.211
   3(S)-hydroxy-2(S),6-dimethyl-heptanoyl-CoA + NAD+ → 3-oxo-(2S)-methylisocapryloyl-CoA + H+ + NADH  (mitochondria)
   Genes: HSD17B10 and HADHA and HADH
   Evidence: PMID 10407780, 9819701, 9469587, 10407780, 9819701, 9469587

9. MAR03530, EC 2.3.1.16, 1.1.1.211
   3-oxo-(2S)-methylisocapryloyl-CoA + CoA → 4-methyl-pentanoyl-CoA + propanoyl-CoA  (mitochondria)
   Genes: HADHA and HADHB and ACAA2
   Evidence: PMID 10407780, 9819701, 9469587, 10407780, 9819701, 9469587

10. MAR03531, EC 1.3.8.7, 1.3.8.8
   4-methyl-pentanoyl-CoA + FAD → 4-methyl-trans-2-pentenoyl-CoA + FADH2  (mitochondria)
   Genes: ACADL or ACADM
   Evidence: PMID 9469587, 9819701, 9819701, 10407780, 10407780, 9469587

11. MAR03532, EC 4.2.1.17
   4-methyl-trans-2-pentenoyl-CoA + H2O → 3(S)-hydroxy-4-methyl-pentanoyl-CoA  (mitochondria)
   Genes: HADHA and EHHADH and ECHS1
   Evidence: PMID 10407780, 9819701, 9469587, 10407780, 9819701, 9469587

12. MAR03533, EC 1.1.1.35, 1.1.1.211
   3(S)-hydroxy-4-methyl-pentanoyl-CoA + NAD+ → 3-oxo-4-methyl-pentanoyl-CoA + H+ + NADH  (mitochondria)
   Genes: HSD17B10 and HADHA and HADH
   Evidence: PMID 10407780, 9819701, 9469587, 10407780, 9819701, 9469587

13. MAR03534, EC 2.3.1.16, 1.1.1.211
   3-oxo-4-methyl-pentanoyl-CoA + CoA → acetyl-CoA + isobutyryl-CoA  (mitochondria)
   Genes: HADHA and HADHB and ACAA2
   Evidence: PMID 10407780, 9819701, 9469587, 10407780, 9819701, 9469587